# Fatty acid degradation - Cellvibrio sp. PSBB023
KEGG pathway ceb00071
Organism: Cellvibrio sp. PSBB023 (Prokaryotes > Bacteria > other Gammaproteobacteria > Cellvibrio)
Projected from a reference pathway through KEGG orthologs, so not all of it need apply to this organism.
Class: Metabolism > Lipid metabolism

## beta-Oxidation (module M00087, complete in this genome)
Step 1: Palmitoyl-CoA => trans-Hexadec-2-enoyl-CoA. Palmitoyl-CoA + FAD <=> trans-Hexadec-2-enoyl-CoA + FADH2 (R01279, EC 1.3.99.-). Catalysed by acyl-CoA dehydrogenase: B0D95_15625.
Step 2: trans-Hexadec-2-enoyl-CoA <=> (S)-3-Hydroxyhexadecanoyl-CoA. (S)-3-Hydroxyhexadecanoyl-CoA <=> trans-Hexadec-2-enoyl-CoA + H2O (R04738, EC 4.2.1.17). Catalysed by 3-hydroxyacyl-CoA dehydrogenase / enoyl-CoA hydratase / 3-hydroxybutyryl-CoA epimerase / enoyl-CoA isomerase: B0D95_03980.
Step 3: (S)-3-Hydroxyhexadecanoyl-CoA <=> 3-Oxopalmitoyl-CoA. (S)-3-Hydroxyhexadecanoyl-CoA + NAD+ <=> 3-Oxopalmitoyl-CoA + NADH + H+ (R04737, EC 1.1.1.35). Catalysed by 3-hydroxyacyl-CoA dehydrogenase / enoyl-CoA hydratase / 3-hydroxybutyryl-CoA epimerase / enoyl-CoA isomerase: B0D95_03980.
Step 4: 3-Oxopalmitoyl-CoA <=> Tetradecanoyl-CoA + Acetyl-CoA. Tetradecanoyl-CoA + Acetyl-CoA <=> CoA + 3-Oxopalmitoyl-CoA (R03991, EC 2.3.1.16). Catalysed by acetyl-CoA acyltransferase: B0D95_03985.
Step 5: Tetradecanoyl-CoA => trans-Tetradec-2-enoyl-CoA. Tetradecanoyl-CoA + FAD <=> trans-Tetradec-2-enoyl-CoA + FADH2 (R03990, EC 1.3.99.-). Catalysed by acyl-CoA dehydrogenase: B0D95_15625.
Step 6: trans-Tetradec-2-enoyl-CoA <=> (S)-3-Hydroxytetradecanoyl-CoA. (S)-3-Hydroxytetradecanoyl-CoA <=> trans-Tetradec-2-enoyl-CoA + H2O (R04740, EC 4.2.1.17). Catalysed by 3-hydroxyacyl-CoA dehydrogenase / enoyl-CoA hydratase / 3-hydroxybutyryl-CoA epimerase / enoyl-CoA isomerase: B0D95_03980.
Step 7: (S)-3-Hydroxytetradecanoyl-CoA <=> 3-Oxotetradecanoyl-CoA. (S)-3-Hydroxytetradecanoyl-CoA + NAD+ <=> 3-Oxotetradecanoyl-CoA + NADH (R04739, EC 1.1.1.35). Catalysed by 3-hydroxyacyl-CoA dehydrogenase / enoyl-CoA hydratase / 3-hydroxybutyryl-CoA epimerase / enoyl-CoA isomerase: B0D95_03980.
Step 8: 3-Oxotetradecanoyl-CoA <=> Lauroyl-CoA + Acetyl-CoA. Lauroyl-CoA + Acetyl-CoA <=> CoA + 3-Oxotetradecanoyl-CoA (R03858, EC 2.3.1.16). Catalysed by acetyl-CoA acyltransferase: B0D95_03985.
Step 9: Lauroyl-CoA => 2-trans-Dodecenoyl-CoA. Lauroyl-CoA + FAD <=> 2-trans-Dodecenoyl-CoA + FADH2 (R03857, EC 1.3.99.-). Catalysed by acyl-CoA dehydrogenase: B0D95_15625.
Step 10: 2-trans-Dodecenoyl-CoA <=> (S)-3-Hydroxydodecanoyl-CoA. (S)-3-Hydroxydodecanoyl-CoA <=> 2-trans-Dodecenoyl-CoA + H2O (R04170, EC 4.2.1.17). Catalysed by 3-hydroxyacyl-CoA dehydrogenase / enoyl-CoA hydratase / 3-hydroxybutyryl-CoA epimerase / enoyl-CoA isomerase: B0D95_03980.
Step 11: (S)-3-Hydroxydodecanoyl-CoA <=> 3-Oxododecanoyl-CoA. (S)-3-Hydroxydodecanoyl-CoA + NAD+ <=> 3-Oxododecanoyl-CoA + NADH + H+ (R04741, EC 1.1.1.35). Catalysed by 3-hydroxyacyl-CoA dehydrogenase / enoyl-CoA hydratase / 3-hydroxybutyryl-CoA epimerase / enoyl-CoA isomerase: B0D95_03980.
Step 12: 3-Oxododecanoyl-CoA <=> Decanoyl-CoA + Acetyl-CoA. Decanoyl-CoA + Acetyl-CoA <=> CoA + 3-Oxododecanoyl-CoA (R04742, EC 2.3.1.16). Catalysed by acetyl-CoA acyltransferase: B0D95_03985.
Step 13: Decanoyl-CoA => trans-Dec-2-enoyl-CoA. Decanoyl-CoA + FAD <=> trans-Dec-2-enoyl-CoA + FADH2 (R04754, EC 1.3.99.-). Catalysed by acyl-CoA dehydrogenase: B0D95_15625.
Step 14: trans-Dec-2-enoyl-CoA <=> (S)-Hydroxydecanoyl-CoA. (S)-Hydroxydecanoyl-CoA <=> trans-Dec-2-enoyl-CoA + H2O (R04744, EC 4.2.1.17). Catalysed by 3-hydroxyacyl-CoA dehydrogenase / enoyl-CoA hydratase / 3-hydroxybutyryl-CoA epimerase / enoyl-CoA isomerase: B0D95_03980.
Step 15: (S)-Hydroxydecanoyl-CoA <=> 3-Oxodecanoyl-CoA. Reaction R04743. No gene is listed for this step.
Step 16: 3-Oxodecanoyl-CoA <=> Octanoyl-CoA + Acetyl-CoA. Octanoyl-CoA + Acetyl-CoA <=> CoA + 3-Oxodecanoyl-CoA (R03778, EC 2.3.1.16). Catalysed by acetyl-CoA acyltransferase: B0D95_03985.
Step 17: Octanoyl-CoA => trans-Oct-2-enoyl-CoA. Octanoyl-CoA + FAD <=> trans-Oct-2-enoyl-CoA + FADH2 (R03777, EC 1.3.99.-). Catalysed by acyl-CoA dehydrogenase: B0D95_15625.
Step 18: trans-Oct-2-enoyl-CoA <=> (S)-3-Hydroxyoctanoyl-CoA. (S)-3-Hydroxyoctanoyl-CoA <=> trans-Oct-2-enoyl-CoA + H2O (R04746, EC 4.2.1.17). Catalysed by 3-hydroxyacyl-CoA dehydrogenase / enoyl-CoA hydratase / 3-hydroxybutyryl-CoA epimerase / enoyl-CoA isomerase: B0D95_03980.
Step 19: (S)-3-Hydroxyoctanoyl-CoA <=> 3-Oxooctanoyl-CoA. (S)-3-Hydroxyoctanoyl-CoA + NAD+ <=> 3-Oxooctanoyl-CoA + NADH + H+ (R04745, EC 1.1.1.35). Catalysed by 3-hydroxyacyl-CoA dehydrogenase / enoyl-CoA hydratase / 3-hydroxybutyryl-CoA epimerase / enoyl-CoA isomerase: B0D95_03980.
Step 20: 3-Oxooctanoyl-CoA <=> Hexanoyl-CoA + Acetyl-CoA. Hexanoyl-CoA + Acetyl-CoA <=> CoA + 3-Oxooctanoyl-CoA (R04747, EC 2.3.1.16). Catalysed by acetyl-CoA acyltransferase: B0D95_03985.
Step 21: Hexanoyl-CoA => trans-Hex-2-enoyl-CoA. Hexanoyl-CoA + FAD <=> trans-Hex-2-enoyl-CoA + FADH2 (R04751, EC 1.3.99.-). Catalysed by acyl-CoA dehydrogenase: B0D95_15625.
Step 22: trans-Hex-2-enoyl-CoA <=> (S)-Hydroxyhexanoyl-CoA. (S)-Hydroxyhexanoyl-CoA <=> trans-Hex-2-enoyl-CoA + H2O (R04749, EC 4.2.1.17). Catalysed by 3-hydroxyacyl-CoA dehydrogenase / enoyl-CoA hydratase / 3-hydroxybutyryl-CoA epimerase / enoyl-CoA isomerase: B0D95_03980.
Step 23: (S)-Hydroxyhexanoyl-CoA <=> 3-Oxohexanoyl-CoA. (S)-Hydroxyhexanoyl-CoA + NAD+ <=> 3-Oxohexanoyl-CoA + NADH + H+ (R04748, EC 1.1.1.35). Catalysed by 3-hydroxyacyl-CoA dehydrogenase / enoyl-CoA hydratase / 3-hydroxybutyryl-CoA epimerase / enoyl-CoA isomerase: B0D95_03980.
Step 24: 3-Oxohexanoyl-CoA <=> Butanoyl-CoA + Acetyl-CoA. Acetyl-CoA + Butanoyl-CoA <=> CoA + 3-Oxohexanoyl-CoA (R01177, EC 2.3.1.16). Catalysed by acetyl-CoA acyltransferase: B0D95_03985.
Step 25: Butanoyl-CoA => Crotonoyl-CoA. Butanoyl-CoA + FAD <=> FADH2 + Crotonoyl-CoA (R01175, EC 1.3.99.-). Catalysed by acyl-CoA dehydrogenase: B0D95_15625.
Step 26: Crotonoyl-CoA <=> (S)-3-Hydroxybutanoyl-CoA. (S)-3-Hydroxybutanoyl-CoA <=> Crotonoyl-CoA + H2O (R03026, EC 4.2.1.17). Catalysed by 3-hydroxyacyl-CoA dehydrogenase / enoyl-CoA hydratase / 3-hydroxybutyryl-CoA epimerase / enoyl-CoA isomerase: B0D95_03980.
Step 27: (S)-3-Hydroxybutanoyl-CoA <=> Acetoacetyl-CoA. (S)-3-Hydroxybutanoyl-CoA + NAD+ <=> Acetoacetyl-CoA + NADH + H+ (R01975, EC 1.1.1.35). Catalysed by 3-hydroxyacyl-CoA dehydrogenase / enoyl-CoA hydratase / 3-hydroxybutyryl-CoA epimerase / enoyl-CoA isomerase: B0D95_03980.
Step 28: Acetoacetyl-CoA <=> Acetyl-CoA. 2 Acetyl-CoA <=> CoA + Acetoacetyl-CoA (R00238, EC 2.3.1.16). Catalysed by acetyl-CoA acyltransferase: B0D95_03985.

## Further reactions
  Hexadecanoic acid <=> Palmitoyl-CoA. ATP + Hexadecanoic acid + CoA <=> AMP + Palmitoyl-CoA + Diphosphate (R01280, EC 6.2.1.3). Catalysed by long-chain-fatty-acid---CoA ligase: B0D95_07885, B0D95_19155.
  (S)-3-Hydroxybutanoyl-CoA <=> (R)-3-Hydroxybutanoyl-CoA (R03276, EC 5.1.2.3). Catalysed by 3-hydroxyacyl-CoA dehydrogenase / enoyl-CoA hydratase / 3-hydroxybutyryl-CoA epimerase / enoyl-CoA isomerase: B0D95_03980.
  cis,cis-3,6-Dodecadienoyl-CoA <=> trans,cis-Lauro-2,6-dienoyl-CoA (R04756, EC 5.3.3.8). Catalysed by 3-hydroxyacyl-CoA dehydrogenase / enoyl-CoA hydratase / 3-hydroxybutyryl-CoA epimerase / enoyl-CoA isomerase: B0D95_03980.
  Primary alcohol <=> Aldehyde. Primary alcohol + NAD+ <=> Aldehyde + NADH + H+ (R00623, EC 1.1.1.1). Catalysed by S-(hydroxymethyl)glutathione dehydrogenase / alcohol dehydrogenase: B0D95_16495.

## Modules complete in this genome
  beta-Oxidation, acyl-CoA synthesis (M00086)
  beta-Oxidation (M00087)
